One subsystem of PlantCoreMetabolism v1.3.0 (lisa-schoenherr/BHAC_C3_C4_model), a genome-scale metabolic model of an organism or community that the file does not name: 3 reactions.

1. GLYOHMETRANS-RXN:NIL, EC 2.1.2.1
   L-Serine + Tetrahydrofolate <=> Glycine + H2O + METHYLENE-THF  (cytoplasm)

2. GLYOHMETRANS-RXN:NIL, EC 2.1.2.1
   L-Serine + Tetrahydrofolate <=> METHYLENE-THF + Glycine + H2O  (mitochondrion)

3. GLYOHMETRANS-RXN:NIL, EC 2.1.2.1
   Tetrahydrofolate + L-Serine <=> Glycine + H2O + METHYLENE-THF  (plastid)

Subsystem: formylTHFbiosynthesisI, formylTHFbiosynthesisII, folatetransformations, glycinebiosynthesisI, purinedegradationII(anaerobic), folatepolyglutamylationI, photorespiration